85962.8 (emmamglass/Bacterial_Pathogens_GENRE_Database): D-Glutamine and D-glutamate metabolism
Organism: Helicobacter pylori 26695
3 reactions and 3 genes.
The model file names no subsystems; reactions are grouped by the subsystem or pathway that their identifiers have in BiGG, VMH, KEGG or MetaCyc, so a group may be only a fragment of its pathway.
Identifiers like hpy:HP0623 are KEGG genes, often of other species, which seem to stand in for this genome's matching genes.

1. UDP-N-acetylmuramate:L-alanine ligase (ADP-forming) (rxn02286_c), EC 6.3.2.8
   ATP + L-Alanine + UDP-MurNAc => UDP-N-acetylmuramoyl-L-alanine + ADP + Phosphate + H+  (cytosol)
   Genes: hpy:HP0623

2. UDP-N-acetylmuramoyl-L-alanine:D-glutamate ligase(ADP-forming) (rxn02008_c), EC 6.3.2.9
   D-Glutamate + UDP-N-acetylmuramoyl-L-alanine + ATP => UDP-N-acetylmuramoyl-L-alanyl-D-glutamate + ADP + Phosphate + H+  (cytosol)
   Genes: hpy:HP0494

3. Glutamate Racemase (rxn00193_c), EC 5.1.1.3
   L-Glutamate <=> D-Glutamate  (cytosol)
   Genes: hpy:HP0549

Genes: hpy:HP0623, hpy:HP0494, hpy:HP0549